BiGGr 1038927_40: Methionine Metabolism
Organism: Escherichia coli O104:H4 (genome 1038927.40)
14 reactions and 10 genes.
The model file names no subsystems; reactions are grouped by the subsystem or pathway that their identifiers have in BiGG, VMH, KEGG or MetaCyc, so a group may be only a fragment of its pathway.

1. homoserine O-succinyltransferase, EC 2.3.1.46
   L-homoserine + succinyl-CoA(5-) -> coenzyme A(4-) + O-succinyl-L-homoserinate(1-)  (cytosol)
   Genes: IBJIGOLK_03396

2. L-amino acid N-acyltransferase
   acetyl-CoA(4-) + L-methionine <-> N-acetyl-L-methionine(1-) + coenzyme A(4-) + hydron  (cytosol)
   Genes: IBJIGOLK_00426

3. O-succinylhomoserine lyase (L-cysteine), EC 2.5.1.48
   L-cysteine zwitterion + O-succinyl-L-homoserinate(1-) -> L-cystathionine + hydron + succinate(2-)  (cytosol)
   Genes: IBJIGOLK_03321

4. cystathionine b-lyase, EC 4.4.1.8
   L-cystathionine + H2O -> L-homocysteine zwitterion + ammonium + pyruvate  (cytosol)
   Genes: IBJIGOLK_02296 or IBJIGOLK_00649

5. homocysteine S-methyltransferase, EC 2.1.1, 2.1.1.10
   (S)-S-adenosyl-L-methionine + L-homocysteine zwitterion -> S-adenosyl-L-homocysteine zwitterion + hydron + L-methionine  (cytosol)
   Genes: GAP

6. S-adenosylhomocysteine nucleosidase, EC 3.2.2.9
   S-adenosyl-L-homocysteine zwitterion + H2O -> adenine + S-(5-deoxy-D-ribos-5-yl)-L-homocysteine  (cytosol)
   Genes: IBJIGOLK_04009

7. S-ribosylhomocysteine cleavage enzyme, EC 4.4.1.21
   S-(5-deoxy-D-ribos-5-yl)-L-homocysteine -> (S)-4,5-dihydroxypentane-2,3-dione + L-homocysteine zwitterion  (cytosol)
   Genes: IBJIGOLK_01848

8. autoinducer-2 kinase
   ATP(4-) + (S)-4,5-dihydroxypentane-2,3-dione -> ADP(3-) + (2S)-2-hydroxy-3,4-diketopentyl phosphate(2-) + hydron  (cytosol)
   Genes: IBJIGOLK_00490

9. 4,5-dihydroxy-2,3-pentanedione cyclization (spontaneous)
   (S)-4,5-dihydroxypentane-2,3-dione -> (2R,4S)-2-methyl-2,4-dihydroxydihydrofuran-3-one  (cytosol)
   Genes: none (spontaneous)

10. (2R,4S)-2-methyl-2,3,3,4-tetrahydroxytetrahydrofuran synthesis (spontaneous)
   H2O + (2R,4S)-2-methyl-2,4-dihydroxydihydrofuran-3-one -> (2R,4S)-2-methyltetrahydrofuran-2,3,3,4-tetrol  (cytosol)
   Genes: none (spontaneous)

11. Homocysteine Methyltransferase, EC 2.1.1.10
   L-homocysteine zwitterion + S-methyl-L-methionine -> hydron + 2 L-methionine  (cytosol)
   Genes: GAP

12. methionine adenosyltransferase, EC 2.5.1.6
   ATP(4-) + H2O + L-methionine -> (S)-S-adenosyl-L-methionine + phosphate + diphosphate(3-)  (cytosol)
   Genes: IBJIGOLK_02131

13. methionine oxidation (spontaneous)
   hydrogen peroxide + L-methionine -> H2O + L-methionine (S)-S-oxide  (cytosol)
   Genes: none (spontaneous)

14. methionine oxidation 2 (spontaneous)
   hydrogen peroxide + L-methionine -> H2O + L-methionine (R)-S-oxide  (cytosol)
   Genes: none (spontaneous)

Genes: IBJIGOLK_03396, IBJIGOLK_01848, IBJIGOLK_02131, IBJIGOLK_04009, IBJIGOLK_02296, IBJIGOLK_00649, IBJIGOLK_03321, IBJIGOLK_00490, IBJIGOLK_00426, GAP